One subsystem of filtered-Reactions.tbl (DriesClose/Validation-PaRMMoSaHN), a genome-scale metabolic model of an organism or community that the file does not name: 21 reactions and 4 genes.

1. ATP:L-aspartate 4-phosphotransferase, EC 2.7.2.4
   ATP + L-Aspartate <-> ADP + 4-Phospho-L-aspartate  (cytosol)
   Genes: MAHDIM_04450

2. L-Aspartate-4-semialdehyde:NADP+ oxidoreductase (phosphorylating), EC 1.2.1.11
   Phosphate + NADP + L-Aspartate4-semialdehyde <-> H+ + NADPH + 4-Phospho-L-aspartate  (cytosol)
   Genes: MAHDIM_09135

3. Succinyl-CoA:acetyl-CoA C-acyltransferase, EC 2.3.1.9, 2.3.1.16
   CoA + 3-Oxoadipyl-CoA -> Acetyl-CoA + Succinyl-CoA  (cytosol)
   Genes: MAHDIM_08525 or MAHDIM_10125

4. acetyl-CoA:propanoyl-CoA 2-C-acetyltransferase, EC 2.3.1.9, 2.3.1.16
   Acetyl-CoA + Propionyl-CoA <-> CoA + 2-Methylacetoacetyl-CoA  (cytosol)
   Genes: MAHDIM_08525 or MAHDIM_10125

5. butanoyl-CoA:acetyl-CoA C-butanoyltransferase, EC 2.3.1.9, 2.3.1.16
   Acetyl-CoA + Butyryl-CoA <-> CoA + 3-Oxohexanoyl-CoA  (cytosol)
   Genes: MAHDIM_08525 or MAHDIM_10125

6. Octanoyl-CoA:acetyl-CoA C-acyltransferase, EC 2.3.1.9, 2.3.1.16
   Acetyl-CoA + Octanoyl-CoA <-> CoA + 3-Oxodecanoyl-CoA  (cytosol)
   Genes: MAHDIM_08525 or MAHDIM_10125

7. myristoyl-CoA:acetylCoA C-myristoyltransferase, EC 2.3.1.9, 2.3.1.16
   Acetyl-CoA + Myristoyl-CoA <-> CoA + 3-Oxopalmitoyl-CoA  (cytosol)
   Genes: MAHDIM_08525 or MAHDIM_10125

8. Decanoyl-CoA:acetyl-CoA C-acyltransferase, EC 2.3.1.9, 2.3.1.16
   Acetyl-CoA + Decanoyl-CoA <-> CoA + 3-Oxododecanoyl-CoA  (cytosol)
   Genes: MAHDIM_08525 or MAHDIM_10125

9. Hexanoyl-CoA:acetyl-CoA C-acyltransferase, EC 2.3.1.9, 2.3.1.16
   Acetyl-CoA + Hexanoyl-CoA <-> CoA + 3-Oxooctanoyl-CoA  (cytosol)
   Genes: MAHDIM_08525 or MAHDIM_10125

10. rxn03796, EC 2.3.1.9, 2.3.1.16
   CoA + Benzoyl acetyl-CoA <-> H+ + Acetyl-CoA + Benzoyl-CoA  (cytosol)
   Genes: MAHDIM_08525 or MAHDIM_10125

11. Acyl-CoA:acetyl-CoA C-acyltransferase, EC 2.3.1.9, 2.3.1.16
   Acetyl-CoA + Acyl-CoA <-> CoA + 3-Oxoacyl-CoA  (cytosol)
   Genes: MAHDIM_08525 or MAHDIM_10125

12. Lauroyl-CoA:acetyl-CoA C-acyltransferase, EC 2.3.1.9, 2.3.1.16
   Acetyl-CoA + Lauroyl-CoA <-> CoA + 3-Oxotetradecanoyl-CoA  (cytosol)
   Genes: MAHDIM_08525 or MAHDIM_10125

13. rxn07681, EC 2.3.1.9, 2.3.1.16
   Acetyl-CoA + OPC6-CoA <-> CoA + 3-Oxo-OPC8-CoA  (cytosol)
   Genes: MAHDIM_08525 or MAHDIM_10125

14. rxn07685, EC 2.3.1.9, 2.3.1.16
   Acetyl-CoA + OPC4-CoA <-> CoA + 3-Oxo-OPC6-CoA  (cytosol)
   Genes: MAHDIM_08525 or MAHDIM_10125

15. rxn07689, EC 2.3.1.9, 2.3.1.16
   Acetyl-CoA + (+)-7-Isojasmonic acid CoA <-> CoA + 3-Oxo-OPC4-CoA  (cytosol)
   Genes: MAHDIM_08525 or MAHDIM_10125

16. rxn07727, EC 2.3.1.9, 2.3.1.16
   Acetyl-CoA + (4Z,7Z,10Z,13Z,16Z,19Z)-Docosahexaenoyl-CoA <-> CoA + (6Z,9Z,12Z,15Z,18Z,21Z)-3-Oxotetracosahexa-6,9,12,15,18,21-enoyl-CoA  (cytosol)
   Genes: MAHDIM_08525 or MAHDIM_10125

17. rxn07743, EC 2.3.1.9, 2.3.1.16
   Acetyl-CoA + (4Z,7Z,10Z,13Z,16Z)-Docosapentaenoyl-CoA <-> CoA + (6Z,9Z,12Z,15Z,18Z)-3-Oxotetracosapenta-6,9,12,15,18-enoyl-CoA  (cytosol)
   Genes: MAHDIM_08525 or MAHDIM_10125

18. 7-methyl-3-oxo-6-octenoyl-CoA:acetyl-CoA C-acyltransferase, EC 2.3.1.9, 2.3.1.16
   CoA + 7-Methyl-3-oxo-6-octenoyl-CoA <-> Acetyl-CoA + 5-Methylhex-4-enoyl-CoA  (cytosol)
   Genes: MAHDIM_08525 or MAHDIM_10125

19. 3-methylcrotonyl-CoA:acetyl-CoA C-acyltransferase, EC 2.3.1.9, 2.3.1.16
   CoA + 5-Methyl-3-oxo-4-hexenoyl-CoA <-> H+ + Acetyl-CoA + Dimethylacryloyl-CoA  (cytosol)
   Genes: MAHDIM_08525 or MAHDIM_10125

20. acetyl-CoA C-acyltransferase, putative / 3-ketoacyl-CoA thiolase, putative, EC 2.3.1.9, 2.3.1.16
   CoA + 3alpha,7alpha-Dihydroxy-5beta-24-oxocholestanoyl-CoA -> Propionyl-CoA + Chenodeoxyglycocholoyl-CoA  (cytosol)
   Genes: MAHDIM_08525 or MAHDIM_10125

21. 3-ketoacyl-CoA thiolase, EC 2.3.1.9, 2.3.1.16
   CoA + 3-Oxostearoyl-CoA -> H+ + Acetyl-CoA + Palmitoyl-CoA  (cytosol)
   Genes: MAHDIM_08525 or MAHDIM_10125

Subsystem: platensimycin biosynthesis